One subsystem of SRR9220658.asm1 (Gibbons-Lab/2021_microbiome_course_data), a genome-scale metabolic model of an organism or community that the file does not name: 105 reactions and 116 genes.
The model file names no subsystems; reactions are grouped by the subsystem or pathway that their identifiers have in BiGG, VMH, KEGG or MetaCyc, so a group may be only a fragment of its pathway.

- Arsenate + 2 Reduced glutathione + 2 H+ -> Arsenite + Oxidized glutathione + H2O in the cytosol. Arsenate reductase (EC 1.20.4.1), encoded by k141_146_13 or (k141_161_22 and k141_63_26).
- Calcium [cytosol] + H+ [periplasm] -> Calcium [periplasm] + H+ [cytosol]. Calcium (Ca+2) transport out via proton antiport (periplasm), encoded by k141_142_19.
- Calcium [cytosol] + Sodium [periplasm] <-> Calcium [periplasm] + Sodium [cytosol]. Calcium / sodium antiporter (1:1), encoded by k141_123_179.
- 2 Coprogen + Reduced FMN -> 2 Coprogen unloaded (no Fe(III)) + 2 Fe2+ + FMN C17H19N4O9P + 2 H+ in the cytosol. Coprogen(Fe(III)) reductase, no gene assigned.
- Coprogen unloaded (no Fe(III)) [cytosol] + H+ [periplasm] -> Coprogen unloaded (no Fe(III)) [periplasm] + H+ [cytosol]. Coprogen unloaded secretion, no gene assigned.
- Coprogen unloaded (no Fe(III)) [periplasm] + H+ [periplasm] -> Coprogen unloaded (no Fe(III)) [extracellular space] + H+ [cytosol]. Coprogen unloaded secretion (extracellular), no gene assigned.
- Fe2+ [cytosol] + H+ [periplasm] -> Fe2+ [periplasm] + H+ [cytosol]. Iron (Fe+2) transport out via proton antiport (periplasm), encoded by k141_167_81.
- ATP [cytosol] + Fe2+ [periplasm] + H2O [cytosol] -> ADP [cytosol] + Fe2+ [cytosol] + H+ [cytosol] + Phosphate [cytosol]. Iron (II) transport via ABC system (periplasm), encoded by k141_63_148 or (k141_142_87 and k141_142_88 and k141_142_89 and k141_142_90).
- Fe2+ [periplasm] + H+ [periplasm] -> Fe2+ [cytosol] + H+ [cytosol]. Iron (II) transport in via proton symport (periplasm), encoded by k141_146_98.
- Fe2+ [periplasm] -> Fe2+ [cytosol]. Iron (+2) transport in via permease (no H+), encoded by k141_123_35.
- 4 Fe2+ + 4 H+ + O2 -> 4 Iron (Fe3+) + 2 H2O in the periplasm. Ferroxidase (EC 1.16.3.1), encoded by k141_168_286 or k141_16_3.
- ATP [cytosol] + Iron (Fe3+) [periplasm] + H2O [cytosol] -> ADP [cytosol] + Iron (Fe3+) [cytosol] + H+ [cytosol] + Phosphate [cytosol]. Iron (III) transport via ABC system (periplasm to cytoplasm) (EC 3.6.3.30), encoded by k141_93_145 or (k141_146_78 and k141_168_157) or (k141_146_78 and k141_168_234) or (k141_27_130 and k141_93_145).
- 4 Cu+ + 4 H+ + O2 -> 4 Copper + 2 H2O in the periplasm. Cuprous Oxidase (Cu+1) (EC 1.16.3), encoded by k141_168_286.
- Copper [periplasm] -> Copper [cytosol]. Copper transport in via permease (no H+), encoded by k141_123_35.
- ATP [cytosol] + Copper [cytosol] + H2O [cytosol] -> ADP [cytosol] + Copper [periplasm] + H+ [cytosol] + Phosphate [cytosol]. Copper (Cu+2) ABC transporter (periplasm) (EC 3.6.3.4), encoded by k141_203_11 or k141_63_85.
- Hydrogen cyanide + Thiosulfate -> H+ + Sulfite + Thiocyanate in the periplasm. Cyanide sulfurtransferase (periplasmic) (EC 2.8.1.1), encoded by k141_27_57 or k141_93_146.
- 2-3-dihydroxybenzoylserine trimer-Fe-III [extracellular space] + H+ [periplasm] -> 2-3-dihydroxybenzoylserine trimer-Fe-III [periplasm] + H+ [cytosol]. 23dhbsz3  Fe III import, encoded by (k141_118_150 and k141_123_1 and k141_123_2 and k141_22_7) or (k141_123_1 and k141_123_2 and k141_22_7 and k141_96_96).
- ATP [cytosol] + 2-3-dihydroxybenzoylserine trimer-Fe-III [periplasm] + H2O [cytosol] -> ADP [cytosol] + 2-3-dihydroxybenzoylserine trimer-Fe-III [cytosol] + H+ [cytosol] + Phosphate [cytosol]. 23dhbsz3 Fe III transport via ABC system periplasm, encoded by k141_118_141 and k141_118_143 and k141_118_144 and k141_118_145.
- 2 2-3-dihydroxybenzoylserine trimer-Fe-III + NADPH -> 2 2-3-dihydroxybenzoylserine trimer + 2 Fe2+ + 3 H+ + NADP+ in the cytosol. Fe(III)-(2,3-dihydroxybenzoylserine)3 reductase via NADPH, encoded by k141_123_59.
- 2-3-dihydroxybenzoylserine trimer + H2O -> 2-3-dihydroxybenzoylserine dimer + 2,3-dihydroxybenzoylserine + H+ in the cytosol. 23DHBS polymer hydrolase, encoded by k141_118_149.
- 2-3-dihydroxybenzoylserine dimer + H2O -> 2 2,3-dihydroxybenzoylserine + H+ in the cytosol. 23DHBS polymer hydrolase, encoded by k141_118_149.
- FADH2 + 2 2-3-dihydroxybenzoylserine trimer-Fe-III -> 2 2-3-dihydroxybenzoylserine trimer + FAD + 2 Fe2+ + 4 H+ in the cytosol. Fe3dhbzs3 Fe III reduction and offloading, encoded by k141_118_149.
- 2 2-3-dihydroxybenzoylserine trimer-Fe-III + Reduced FMN -> 2 2-3-dihydroxybenzoylserine trimer + 2 Fe2+ + FMN C17H19N4O9P + 4 H+ in the cytosol. Fe3dhbzs3 Fe III reduction and offloading, encoded by k141_118_149.
- 2 2-3-dihydroxybenzoylserine trimer-Fe-III + Reduced riboflavin -> 2 2-3-dihydroxybenzoylserine trimer + 2 Fe2+ + 4 H+ + Riboflavin C17H20N4O6 in the cytosol. Fe3dhbzs3 Fe III reduction and offloading, encoded by k141_118_149.
- Reduced FMN + Isethionic acid + O2 -> FMN C17H19N4O9P + Glycolaldehyde + H2O + H+ + Sulfite in the cytosol. FMNH2-dependent monooxygenase (EC 1.14.14.5), encoded by k141_161_125.
- Reduced FMN + Methanesulfonate + O2 -> Formaldehyde + FMN C17H19N4O9P + H2O + H+ + Sulfite in the cytosol. FMNH2-dependent monooxygenase (methanesulfonate) (EC 1.14.14.34, 1.14.14.5), encoded by k141_161_125.
- Ethanesulfonate + Reduced FMN + O2 -> Acetaldehyde + FMN C17H19N4O9P + H2O + H+ + Sulfite in the cytosol. FMNH2-dependent monooxygenase (ethanesulfonate), encoded by k141_161_125.
- Butanesulfonate + Reduced FMN + O2 -> Butanal + FMN C17H19N4O9P + H2O + H+ + Sulfite in the cytosol. FMNH2-dependent monooxygenase (butanesulfonate) (EC 1.14.14.5), encoded by k141_161_125.
- Reduced FMN + O2 + Sulfoacetate -> FMN C17H19N4O9P + Glyoxylate + H2O + H+ + Sulfite in the cytosol. FMNH2-dependent monooxygenase (sulfoacetate), encoded by k141_161_125.
- 2 Fe(III)dicitrate + NADPH -> 4 Citrate + 2 Fe2+ + H+ + NADP+ in the cytosol. Ferric-dicitrate reductase via nadph, encoded by k141_123_59.
- ATP [cytosol] + Fe(III)dicitrate [periplasm] + H2O [cytosol] -> ADP [cytosol] + 2 Citrate [cytosol] + Iron (Fe3+) [cytosol] + H+ [cytosol] + Phosphate [cytosol]. Iron transport from ferric-dicitrate via ABC system (periplasm), encoded by k141_168_314 or (k141_168_314 and k141_168_315 and k141_168_316) or (k141_174_15 and k141_174_16 and k141_63_18) or (k141_160_10 and k141_160_11 and k141_160_12 and k141_160_13).
- ATP [cytosol] + Ferric 2,3-dihydroxybenzoylserine [periplasm] + H2O [cytosol] -> ADP [cytosol] + Ferric 2,3-dihydroxybenzoylserine [cytosol] + H+ [cytosol] + Phosphate [cytosol]. Ferric 2,3-dihydroxybenzoylserine transport via ABC system (periplasm), encoded by k141_118_141 and k141_118_143 and k141_118_144 and k141_118_145.
- Ferric 2,3-dihydroxybenzoylserine -> 2,3-dihydroxybenzoylserine + Iron (Fe3+) in the cytosol. Release of Fe(III) from ferric 2,3-dihydroxybenzoylserine, no gene assigned.
- ATP [cytosol] + Fe(III)hydroxamate [periplasm] + H2O [cytosol] -> ADP [cytosol] + Fe(III)hydroxamate [cytosol] + H+ [cytosol] + Phosphate [cytosol]. Ferric-dicitrate transport via ABC system (periplasm), encoded by k141_168_314 and k141_168_315 and k141_168_316.
- FADH2 + 2 Fe(III)hydroxamate -> FAD + 2 Fe2+ + 2 Fe(III)hydoxamate, unloaded + 2 H+ in the cytosol. Fe(III)hydroxamate reductase, no gene assigned.
- Fe(III)hydoxamate, unloaded [cytosol] + H+ [periplasm] -> Fe(III)hydoxamate, unloaded [periplasm] + H+ [cytosol]. Fe(III)hydroxamate unloaded secretion, no gene assigned.
- Fe(III)hydoxamate, unloaded [periplasm] + H+ [periplasm] -> Fe(III)hydoxamate, unloaded [extracellular space] + H+ [cytosol]. Fe(III)hydroxamate unloaded secretion (extracellular), no gene assigned.
- ATP [cytosol] + Fe-enterobactin [periplasm] + H2O [cytosol] -> ADP [cytosol] + Fe-enterobactin [cytosol] + H+ [cytosol] + Phosphate [cytosol]. Fe-enterobactin transport via ABC system (periplasm) (EC 3.6.3.34), encoded by k141_118_141 and k141_118_143 and k141_118_144 and k141_118_145.
- Fe-enterobactin + 3 H2O -> 3 2,3-dihydroxybenzoylserine + Iron (Fe3+) + 2 H+ in the cytosol. Enterochelin Esterase (Fe containing), encoded by k141_118_149.
- Fe-enterobactin + H2O + H+ -> 2-3-dihydroxybenzoylserine trimer-Fe-III in the cytosol. Enterochelin Esterase (Fe containing), encoded by k141_118_149.
- FADH2 + 2 Fe-enterobactin -> 2 Enterochelin + FAD + 2 Fe2+ + 2 H+ in the cytosol. Fe-enterobactin reduction (Fe(III)-unloading), encoded by k141_118_149.
- Enterochelin + 3 H2O -> 3 2,3-dihydroxybenzoylserine + 2 H+ in the cytosol. Enterochelin Esterase (EC 3.1.1), encoded by k141_118_149.
- Enterochelin + H2O -> 2-3-dihydroxybenzoylserine trimer in the cytosol. Enterobactin hydrolase, encoded by k141_118_149.
- 2 Fe-enterobactin + Reduced FMN -> 2 Enterochelin + 2 Fe2+ + FMN C17H19N4O9P + 2 H+ in the cytosol. Fe-enterobactin reduction (Fe(III)-unloading), encoded by k141_118_149.
- 2 Fe-enterobactin + Reduced riboflavin -> 2 Enterochelin + 2 Fe2+ + 2 H+ + Riboflavin C17H20N4O6 in the cytosol. Fe-enterobactin reduction (Fe(III)-unloading), encoded by k141_118_149.
- 2 Fe-enterobactin + NADPH -> 2 Enterochelin + 2 Fe2+ + H+ + NADP+ in the cytosol. Fe-enterobactin reduction via nadph, encoded by k141_123_59.
- Enterochelin [periplasm] + H+ [periplasm] -> Enterochelin [extracellular space] + H+ [cytosol]. Enterochelin transport (secretion periplasm), encoded by k141_123_28.
- ATP [cytosol] + Generic ferrioxamine-Fe-III [periplasm] + H2O [cytosol] -> ADP [cytosol] + Generic ferrioxamine-Fe-III [cytosol] + H+ [cytosol] + Phosphate [cytosol]. Ferroxamine transport via ABC system (periplasm), encoded by k141_168_314 or (k141_168_314 and k141_168_315 and k141_168_316) or (k141_174_15 and k141_174_16 and k141_63_18).
- FADH2 + 2 Generic ferrioxamine-Fe-III -> FAD + 2 Fe2+ + 2 Ferroxamine minus Fe(3) + 2 H+ in the cytosol. Ferroxamine reductase, encoded by k141_168_129 or k141_184_7.
- Ferroxamine minus Fe(3) [cytosol] + H+ [periplasm] -> Ferroxamine minus Fe(3) [periplasm] + H+ [cytosol]. Ferroxamine (minus Fe3) secretion (to periplasm), no gene assigned.
- Ferroxamine minus Fe(3) [periplasm] + H+ [periplasm] -> Ferroxamine minus Fe(3) [extracellular space] + H+ [cytosol]. Ferroxamine (minus Fe3) secretion (to extracellular), no gene assigned.
- 2 Generic ferrioxamine-Fe-III + Reduced FMN -> 2 Fe2+ + 2 Ferroxamine minus Fe(3) + FMN C17H19N4O9P + 2 H+ in the cytosol. Ferroxamine reductase, encoded by k141_168_129 or k141_184_7.
- 2 Generic ferrioxamine-Fe-III + Reduced riboflavin -> 2 Fe2+ + 2 Ferroxamine minus Fe(3) + 2 H+ + Riboflavin C17H20N4O6 in the cytosol. Ferroxamine reductase, encoded by k141_168_129 or k141_184_7.
- ATP [cytosol] + H2O [cytosol] + Mercury charged 2 [cytosol] -> ADP [cytosol] + H+ [cytosol] + Mercury charged 2 [periplasm] + Phosphate [cytosol]. Mercury (Hg+2) ABC transporter (periplasm), encoded by k141_63_85.
- H+ [periplasm] + Mercury charged 2 [cytosol] -> H+ [cytosol] + Mercury charged 2 [periplasm]. Mercury (Hg+2) transport out via proton antiport (periplasm), encoded by k141_167_81.
- Magnesium [periplasm] -> Magnesium [cytosol]. Magnesium (+2) transport in via diffusion, encoded by k141_184_33 or k141_27_80.
- ATP [cytosol] + H2O [cytosol] + Magnesium [periplasm] -> ADP [cytosol] + H+ [cytosol] + Magnesium [cytosol] + Phosphate [cytosol]. Magnesium (Mg+2) ABC transporter (ubtake, periplasm) (EC 3.6.3.2), encoded by k141_191_31 or k141_63_12.
- ATP [cytosol] + H2O [cytosol] + Molybdate [periplasm] -> ADP [cytosol] + H+ [cytosol] + Molybdate [cytosol] + Phosphate [cytosol]. Molybdate transport via ABC system (periplasm) (EC 3.6.3.29), encoded by k141_40_42 or (k141_40_41 and k141_40_42) or (k141_146_76 and k141_146_77 and k141_146_78) or (k141_40_41 and k141_40_42 and k141_40_43) or (k141_146_75 and k141_146_76 and k141_146_77 and k141_146_78) or (k141_146_76 and k141_146_77 and k141_146_78 and k141_167_84).
- Nitrous oxide [periplasm] <-> Nitrous oxide [cytosol]. Nitrious oxide transport (diffusion), spontaneous (no gene).
- 3 H+ [periplasm] + 2 Sodium [cytosol] -> 3 H+ [cytosol] + 2 Sodium [periplasm]. Sodium proton antiporter (H:NA is 1.5) (periplasm), encoded by k141_142_58.
- 2 H+ [periplasm] + Sodium [cytosol] -> 2 H+ [cytosol] + Sodium [periplasm]. Sodium proton antiporter (H:NA is 2) (periplasm), encoded by k141_168_183.
- H+ [periplasm] + Sodium [cytosol] -> H+ [cytosol] + Sodium [periplasm]. Sodium transport out via proton antiport (cytoplasm to periplasm), encoded by k141_142_19 or k141_142_51 or k141_203_16 or k141_209_43 or k141_63_201.
- Ammonium [periplasm] <-> Ammonium [cytosol]. Ammonia reversible transport (periplasm), encoded by k141_203_42 (can also be spontaneous).
- Nitric oxide [periplasm] <-> Nitric oxide [cytosol]. NO transport (diffusion), spontaneous (no gene).
- O2 [periplasm] <-> O2 [cytosol]. O2 transport via diffusion (periplasm), spontaneous (no gene).
- H+ [periplasm] + Phosphate [periplasm] -> H+ [cytosol] + Phosphate [cytosol]. Phosphate reversible transport via symport (periplasm), encoded by k141_137_18 or k141_63_39.
- Phosphate [cytosol] -> Phosphate [periplasm]. Phosphate export via facillated diffusion (periplasm), encoded by k141_169_9.
- ATP [cytosol] + H2O [cytosol] + Phosphate [periplasm] -> ADP [cytosol] + H+ [cytosol] + 2 Phosphate [cytosol]. Phosphate transport via ABC system (uptake, periplasm) (EC 3.6.3.27), encoded by (k141_82_56 and k141_82_57 and k141_82_58) or (k141_82_56 and k141_82_57 and k141_82_58 and k141_82_59).
- ATP [cytosol] + H2O [cytosol] + Salmochelin-S4-Fe-III [periplasm] -> ADP [cytosol] + H+ [cytosol] + Phosphate [cytosol] + Salmochelin-S4-Fe-III [cytosol]. Salmochelin S4 Fe III transport via ABC system periplasm, encoded by k141_118_141 and k141_118_143 and k141_118_144 and k141_118_145.
- Reduced FMN + 2 Salmochelin-S4-Fe-III -> 2 Fe2+ + FMN C17H19N4O9P + 4 H+ + 2 Salmochelin-S4 in the cytosol. Salmochelin S4 Fe III reduction Fe III unloading, no gene assigned.
- H+ [periplasm] + Salmochelin-S4 [periplasm] -> H+ [cytosol] + Salmochelin-S4 [extracellular space]. Salmochelin S4 transport secretion periplasm, no gene assigned.
- Selenite [extracellular space] <-> Selenite [cytosol]. Selenite transport via diffusion, cytosol, no gene assigned.
- ATP [cytosol] + H2O [cytosol] + Selenate [periplasm] -> ADP [cytosol] + H+ [cytosol] + Phosphate [cytosol] + Selenate [cytosol]. Selenatenate transport via ABC system (periplasm), encoded by (k141_146_76 and k141_146_78 and k141_167_84) or (k141_161_124 and k141_161_126 and k141_161_127) or (k141_203_124 and k141_203_125 and k141_203_126) or (k141_146_75 and k141_146_76 and k141_146_77 and k141_146_78) or (k141_146_76 and k141_146_77 and k141_146_78 and k141_167_84).
- Menaquinol 8 + Selenate -> H2O + Menaquinone 8 + Selenite in the cytosol. Selenate reductase, encoded by k141_145_104 or (k141_20_22 and k141_20_23) or (k141_20_22 and k141_20_23 and k141_20_24 and k141_20_25).
- 2 H+ [periplasm] + Selenate [periplasm] -> 2 H+ [cytosol] + Selenate [cytosol]. Selenate transport via proton symport (periplasm), encoded by k141_146_75 and k141_146_76 and k141_146_77 and k141_146_78.
- ATP [cytosol] + H2O [cytosol] + Selenite [periplasm] -> ADP [cytosol] + H+ [cytosol] + Phosphate [cytosol] + Selenite [cytosol]. Selenite ABC transporter (periplasm), encoded by (k141_146_75 and k141_146_76 and k141_146_77 and k141_146_78) or (k141_146_76 and k141_146_77 and k141_146_78 and k141_167_84).
- H+ [periplasm] + Selenite [periplasm] -> H+ [cytosol] + Selenite [cytosol]. Selenite transport via proton symport (periplasm), encoded by k141_146_75 and k141_146_76 and k141_146_77 and k141_146_78.
- H+ [periplasm] + Sulfate [periplasm] -> H+ [cytosol] + Sulfate [cytosol]. Sulfate transport in via proton symport (periplasm to cytoplasm), encoded by k141_142_30 or k141_146_86.
- ATP [cytosol] + H2O [cytosol] + Sulfate [periplasm] -> ADP [cytosol] + H+ [cytosol] + Phosphate [cytosol] + Sulfate [cytosol]. Sulfate transport via ABC system (periplasm) (EC 3.6.3.25), encoded by (k141_146_76 and k141_146_77 and k141_146_78) or (k141_40_41 and k141_40_42 and k141_40_43) or (k141_146_75 and k141_146_76 and k141_146_77 and k141_146_78) or (k141_146_76 and k141_146_77 and k141_146_78 and k141_167_84).
- ATP [cytosol] + H2O [cytosol] + Thiosulfate [periplasm] -> ADP [cytosol] + H+ [cytosol] + Phosphate [cytosol] + Thiosulfate [cytosol]. Thiosulfate transport via ABC system (periplasm) (EC 3.6.3.25), encoded by (k141_146_76 and k141_146_77 and k141_146_78) or (k141_146_75 and k141_146_76 and k141_146_77 and k141_146_78) or (k141_146_76 and k141_146_77 and k141_146_78 and k141_167_84).
- ATP [cytosol] + Cadmium [cytosol] + H2O [cytosol] -> ADP [cytosol] + Cadmium [periplasm] + H+ [cytosol] + Phosphate [cytosol]. Cadmium (Cd+2) ABC transporter (periplasm) (EC 3.6.3.3, 3.6.3.46), encoded by k141_63_85.
- Cadmium [periplasm] -> Cadmium [cytosol]. Cadmium (+2) transport in via permease (no H+), encoded by k141_123_35.
- Cadmium [cytosol] + H+ [periplasm] -> Cadmium [periplasm] + H+ [cytosol]. Cadmium (Cd+2) transport out via proton antiport (periplasm), encoded by k141_167_81 or k141_40_54.
- 2 Chloride [cytosol] + H+ [periplasm] -> 2 Chloride [periplasm] + H+ [cytosol]. Chloride transport out via proton antiport (2:1) (periplasm), encoded by k141_168_318 or k141_20_20.
- Chloride [periplasm] -> Chloride [cytosol]. Chloride ion transport in via diffusion (periplasm), encoded by k141_20_20.
- ATP [cytosol] + Co2+ [cytosol] + H2O [cytosol] -> ADP [cytosol] + Co2+ [periplasm] + H+ [cytosol] + Phosphate [cytosol]. Cobalt (Co+2) ABC transporter (periplasm), encoded by k141_63_85 or (k141_145_51 and k141_93_71).
- Co2+ [periplasm] -> Co2+ [cytosol]. Cobalt transport in via permease (no H+), encoded by k141_123_35 or k141_184_33 or k141_27_80.
- Co2+ [cytosol] + H+ [periplasm] -> Co2+ [periplasm] + H+ [cytosol]. Cobalt (Co+2) transport out via proton antiport (periplasm), encoded by k141_167_81 or k141_40_54.
- ATP [cytosol] + Co2+ [periplasm] + H2O [cytosol] -> ADP [cytosol] + Co2+ [cytosol] + H+ [cytosol] + Phosphate [cytosol]. Cobalt II transport via ABC system periplasm I, encoded by k141_145_51 or k141_96_51 or (k141_145_51 and k141_93_71).
- ATP [cytosol] + H2O [cytosol] + Potassium [periplasm] -> ADP [cytosol] + H+ [cytosol] + Potassium [cytosol] + Phosphate [cytosol]. Potassium ABC transporter (periplasm) (EC 3.6.3.10, 3.6.3.12), encoded by (k141_118_51 and k141_118_52 and k141_118_53) or (k141_118_51 and k141_118_52 and k141_118_53 and k141_118_54).
- H+ [periplasm] + Potassium [cytosol] -> H+ [cytosol] + Potassium [periplasm]. Potassium transport out via proton antiport (periplasm), encoded by k141_142_19 or k141_142_51 or k141_146_198 or k141_168_214 or k141_203_16 or k141_209_43 or k141_63_201.
- H+ [periplasm] + Potassium [periplasm] -> H+ [cytosol] + Potassium [cytosol]. Potassium transport in via proton symport (periplasm), encoded by k141_16_37 or k141_22_9 or k141_82_82 or (k141_16_37 and k141_184_2) or (k141_16_37 and k141_27_40) or (k141_16_37 and k141_184_2 and k141_27_40).
- H+ [periplasm] + Manganese [cytosol] -> H+ [cytosol] + Manganese [periplasm]. Manganese (Mn+2) transport out via proton antiport (periplasm), encoded by k141_167_81 or k141_40_54.
- Manganese [periplasm] -> Manganese [cytosol]. Manganese transport in via permease (no H+), encoded by k141_123_35.
- ATP [cytosol] + H2O [cytosol] + Manganese [periplasm] -> ADP [cytosol] + H+ [cytosol] + Manganese [cytosol] + Phosphate [cytosol]. Manganese Mn2 transport via ABC system periplasm (EC 3.6.3.35), encoded by k141_93_251 or (k141_93_251 and k141_93_252) or (k141_142_87 and k141_142_88 and k141_142_89) or (k141_142_87 and k141_142_88 and k141_142_89 and k141_142_90).
- ATP [cytosol] + H2O [cytosol] + Nickel [cytosol] -> ADP [cytosol] + H+ [cytosol] + Nickel [periplasm] + Phosphate [cytosol]. Nickle (Ni+2) ABC transporter (periplasm) (EC 3.6.3.24), encoded by k141_63_55 or k141_63_56 or k141_63_85.
- Nickel [periplasm] -> Nickel [cytosol]. Nickel (+2) transport in via permease (no H+), encoded by k141_184_33 or k141_27_80.
- H+ [periplasm] + Nickel [cytosol] -> H+ [cytosol] + Nickel [periplasm]. Nickle (Ni+2) transport out via proton antiport (periplasm), encoded by k141_167_81 or k141_40_54.
- ATP [cytosol] + H2O [cytosol] + Nickel [periplasm] -> ADP [cytosol] + H+ [cytosol] + Nickel [cytosol] + Phosphate [cytosol]. Nickel transport via ABC system (uptake, periplasm) (EC 3.6.3.24), encoded by k141_191_31 or k141_63_59 or (k141_145_51 and k141_93_71) or (k141_63_55 and k141_63_56 and k141_63_57 and k141_63_58 and k141_63_59).
- H+ [periplasm] + Nitrite [periplasm] -> H+ [cytosol] + Nitrite [cytosol]. Nitrite transport in via proton symport, reversible (periplasm), encoded by k141_142_11 or k141_146_129 or k141_32_28 or k141_63_184.
- Nitrite [cytosol] + Nitrate [periplasm] -> Nitrite [periplasm] + Nitrate [cytosol]. Nitrate transport in via nitrite antiport (periplasm), encoded by k141_142_11 or k141_32_28.
- ATP [cytosol] + H2O [cytosol] + Zinc [cytosol] -> ADP [cytosol] + H+ [cytosol] + Phosphate [cytosol] + Zinc [periplasm]. Zinc (Zn+2) ABC transporter, efflux (periplasm) (EC 3.6.3.5), encoded by k141_63_85.
- Zinc [periplasm] -> Zinc [cytosol]. Zinc transport in via permease (no H+), encoded by k141_123_35.
- H+ [periplasm] + Zinc [cytosol] -> H+ [cytosol] + Zinc [periplasm]. Zinc (Zn+2) transport out via proton antiport (periplasm), encoded by k141_167_81 or k141_40_54.
- ATP [cytosol] + H2O [cytosol] + Zinc [periplasm] -> ADP [cytosol] + H+ [cytosol] + Phosphate [cytosol] + Zinc [cytosol]. Zinc (Zn+2) transport via ABC system (periplasm) (EC 3.6.3.5), encoded by k141_93_251 or (k141_93_250 and k141_93_252) or (k141_93_251 and k141_93_252) or (k141_93_250 and k141_93_251 and k141_93_252).

Genes: k141_146_13, k141_161_22, k141_63_26, k141_142_19, k141_123_179, k141_63_85, k141_167_81, k141_40_54, k141_123_35, k141_168_318, k141_20_20, k141_145_51, k141_93_71, k141_184_33, k141_27_80, k141_168_286, k141_203_11, k141_27_57, k141_93_146, k141_96_51, k141_118_141, k141_118_143, k141_118_144, k141_118_145, k141_118_150, k141_123_1, k141_123_2, k141_22_7, k141_96_96, k141_118_149, k141_161_125, k141_63_148, k141_142_87, k141_142_88, k141_142_89, k141_142_90, k141_146_98, k141_123_59, k141_168_314, k141_168_315, k141_168_316, k141_174_15, k141_174_16, k141_63_18, k141_160_10, k141_160_11, k141_160_12, k141_160_13, k141_93_145, k141_146_78, k141_168_157, k141_168_234, k141_27_130, k141_123_28, k141_168_129, k141_184_7, k141_16_3, k141_118_51, k141_118_52, k141_118_53, k141_118_54, k141_16_37, k141_22_9, k141_82_82, k141_184_2, k141_27_40, k141_142_51, k141_146_198, k141_168_214, k141_203_16, k141_209_43, k141_63_201, k141_191_31, k141_63_12, k141_93_251, k141_93_252, k141_40_42, k141_40_41, k141_146_76, k141_146_77, k141_40_43, k141_146_75, k141_167_84, k141_142_58, k141_168_183, k141_203_42, k141_63_55, k141_63_56, k141_63_59, k141_63_57, k141_63_58, k141_142_11, k141_146_129, k141_32_28, k141_63_184, k141_137_18, k141_63_39, k141_169_9, k141_82_56, k141_82_57, k141_82_58, k141_82_59, k141_145_104, k141_20_22, k141_20_23, k141_20_24, k141_20_25, k141_161_124, k141_161_126, k141_161_127, k141_203_124, k141_203_125, k141_203_126, k141_142_30, k141_146_86, k141_93_250

Subsystem: Inorganic Ion Transport and Metabolism